# Cardiolipin Biosynthesis CL(i-12:0/i-24:0/i-16:0/i-12:0) (SMP0054800, PW055708)

Organism: Homo sapiens
Category: Disease

## Reactions and transport
1. NADH + Dihydroxyacetone phosphate + Hydrogen Ion => NAD + Glycerol 3-phosphate; catalysed by Glycerol-3-phosphate dehydrogenase [NAD(+)], cytoplasmic (GPD1)
2. Isododecanoyl-CoA + Glycerol 3-phosphate => Coenzyme A + LPA(i-12:0/0:0); catalysed by Glycerol-3-phosphate acyltransferase 1, mitochondrial (GPAM)
3. LPA(i-12:0/0:0) + Isotetracosanoyl-CoA => Coenzyme A + PA(i-12:0/i-24:0); catalysed by 1-acyl-sn-glycerol-3-phosphate acyltransferase epsilon (AGPAT5)
4. PA(i-12:0/i-24:0) + Cytidine triphosphate => CDP-DG(i-12:0/i-24:0) + Pyrophosphate; catalysed by Phosphatidate cytidylyltransferase 2 (CDS2); EC 2.7.7.41
5. CDP-DG(i-12:0/i-24:0) + Glycerol 3-phosphate => Cytidine monophosphate + PGP(i-12:0/i-24:0); catalysed by CDP-diacylglycerol--glycerol-3-phosphate 3-phosphatidyltransferase, mitochondrial (PGS1); EC 2.7.8.5
6. Water + PGP(i-12:0/i-24:0) => PG(i-12:0/i-24:0) + Phosphate; catalysed by Phosphatidylglycerophosphatase and protein-tyrosine phosphatase 1 (PTPMT1)
7. PG(i-12:0/i-24:0) + CDP-DG(i-16:0/i-12:0) => Cytidine monophosphate + CL(i-12:0/i-24:0/i-16:0/i-12:0); catalysed by Cardiolipin synthase (CRLS1)

## Linked pathways
Glycolysis via Dihydroxyacetone phosphate

## Proteins
Phosphatidate cytidylyltransferase 2 (CDS2, O95674); Cardiolipin synthase (CRLS1, Q9UJA2); CDP-diacylglycerol--glycerol-3-phosphate 3-phosphatidyltransferase, mitochondrial (PGS1, Q32NB8); Glycerol-3-phosphate acyltransferase 1, mitochondrial (GPAM, Q9HCL2); Glycerol-3-phosphate dehydrogenase [NAD(+)], cytoplasmic (GPD1, P21695); Phosphatidylglycerophosphatase and protein-tyrosine phosphatase 1 (PTPMT1, Q8WUK0); 1-acyl-sn-glycerol-3-phosphate acyltransferase epsilon (AGPAT5, Q9NUQ2)

## Metabolites
CDP-DG(i-12:0/i-24:0); CDP-DG(i-16:0/i-12:0); CL(i-12:0/i-24:0/i-16:0/i-12:0); Coenzyme A; Cytidine monophosphate; Cytidine triphosphate; Dihydroxyacetone phosphate; Glycerol 3-phosphate; Hydrogen Ion; Isododecanoyl-CoA; Isotetracosanoyl-CoA; LPA(i-12:0/0:0); NAD; NADH; PA(i-12:0/i-24:0); PG(i-12:0/i-24:0); PGP(i-12:0/i-24:0); Phosphate; Pyrophosphate; Water

## Description
Cardiolipin (CL) is an important component of the inner mitochondrial membrane where it constitutes about 20% of the total lipid composition. It is essential for the optimal function of numerous enzymes that are involved in mitochondrial energy metabolism. (Wikipedia) Cardiolipin biosynthesis occurs mainly in the mitochondria, but there also exists an alternative synthesis route for CDP-diacylglycerol that takes place in the endoplasmic reticulum. This second route may supplement this pathway. All membrane-localized enzymes are coloured dark green in the image. First, dihydroxyacetone phosphate (or glycerone phosphate) from glycolysis is used by the cytosolic enzyme glycerol-3-phosphate dehydrogenase [NAD(+)] to synthesize sn-glycerol 3-phosphate. Second, the mitochondrial outer membrane enzyme glycerol-3-phosphate acyltransferase esterifies an acyl-group to the sn-1 position of sn-glycerol 3-phosphate to form 1-acyl-sn-glycerol 3-phosphate (lysophosphatidic acid or LPA). Third, the enzyme 1-acyl-sn-glycerol-3-phosphate acyltransferase converts LPA into phosphatidic acid (PA or 1,2-diacyl-sn-glycerol 3-phosphate) by esterifying an acyl-group to the sn-2 position of the glycerol backbone. PA is then transferred to the inner mitochondrial membrane to continue cardiolipin synthesis. Fourth, magnesium-dependent phosphatidate cytidylyltransferase catalyzes the conversion of PA into CDP-diacylglycerol. Fifth, CDP-diacylglycerol--glycerol-3-phosphate 3-phosphatidyltransferase synthesizes phosphatidylglycerophosphate (PGP). Sixth, phosphatidylglycerophosphatase and protein-tyrosine phosphatase dephosphorylates PGP to form phosphatidylglycerol (PG). Last, cardiolipin synthase catalyzes the synthesis of cardiolipin by transferring a phosphatidyl group from a second CDP-diacylglycerol to PG. It requires a divalent metal cation cofactor. Newly synthesized cardiolipins undergo remodeling, a process carried out by the enzyme tafazzin. A mutated tafazzin gene disrupts this post-synthetic remodeling and causes Barth syndrome (BTHS), an X-linked human disease (PMID: 16973164). BTHS patients seem to lack acyl specificity and consequently, many potential cardiolipin species can exist (PMID: 16226238).

## References
PMID 16678169, PMID 21173190, PMID 22409430, PMID 18238778, PMID 16460752, PMID 24549054, PMID 7772607, PMID 14702039, PMID 17974005